output_orthofinder_from_ec042 (PaulineGHG/aucomana): TCA cycle IV (2-oxoglutarate decarboxylase)
Organism: an organism or community that the file does not name
9 reactions and 14 genes.

1. fumarate hydratase class I, anaerobic (FUMHYDR-RXN)
   (S)-malate ⇌ H2O + fumarate  (cytosol)
   Genes: (c2003) or (c2004) or (c5127)

2. fumarate reductase (RXN-14971)
   an electron-transfer quinone + succinate ⇌ an electron-transfer quinol + fumarate  (cytosol)
   Genes: (c5241) or (c5242)

3. NAD-dependent malic enzyme (MALATE-DEH-RXN)
   (S)-malate + NAD+ ⇌ oxaloacetate + NADH + H+  (cytosol)
   Genes: (c3991) or (c1912)

4. citrate synthase (CITSYN-RXN)
   acetyl-CoA + H2O + oxaloacetate → citrate + CoA + H+  (cytosol)
   Genes: c0796

5. aconitate hydratase 1 (citrate hydro-lyase 1) (ACONITATEDEHYDR-RXN)
   citrate ⇌ cis-aconitate + H2O  (cytosol)
   Genes: (c0848) or (c1745) or (c0147)

6. cis-aconitate hydratase (ACONITATEHYDR-RXN)
   cis-aconitate + H2O ⇌ D-threo-isocitrate  (cytosol)
   Genes: (c0848) or (c1745) or (c0147)

7. isocitrate dehydrogenase [NADP] (ISOCITDEH-RXN)
   D-threo-isocitrate + NADP+ ⇌ 2-oxoglutarate + CO2 + NADPH  (cytosol)
   Genes: c1517

8. menaquinone biosynthesis protein [includes: 2-succinyl-6-hydroxy 2,4-cyclohexadiene-1-carboxylate synthase; 2-oxoglutarate decarboxylase] (RXN-7774)
   2-oxoglutarate + H+ → succinate semialdehyde + CO2  (cytosol)
   Genes: c2808

9. succinate-semialdehyde dehydrogenase [NADP+] (SUCCSEMIALDDEHYDROG-RXN)
   succinate semialdehyde + H2O + NADP+ → succinate + NADPH + 2 H+  (cytosol)
   Genes: c3209